L_lactis_NZ9000 (DriesClose/Validation-PaRMMoSaHN): arsenic detoxification (mammals)
Organism: an organism or community that the file does not name
11 reactions and 2 genes.

- Phosphate + Adenosine <-> Adenine + Ribose 1-phosphate in the cytosol. Adenosine:phosphate alpha-D-ribosyltransferase (EC 2.4.2.1), encoded by KDHFCO_08290. KEGG R01561; MetaNetX MNXR103343.
- Phosphate + Deoxyadenosine <-> Adenine + deoxyribose-1-phosphate in the cytosol. Deoxyadenosine:orthophosphate ribosyltransferase (EC 2.4.2.1), encoded by KDHFCO_08290. KEGG R02557; MetaNetX MNXR103344.
- Phosphate + Deoxyguanosine <-> Guanine + deoxyribose-1-phosphate in the cytosol. Deoxyguanosine:orthophosphate ribosyltransferase (EC 2.4.2.2, 2.4.2.4), encoded by KDHFCO_05560 or KDHFCO_08290. KEGG R01969; MetaNetX MNXR103346.
- Phosphate + Guanosine <-> Ribose 1-phosphate + Guanine in the cytosol. guanosine:phosphate alpha-D-ribosyltransferase (EC 2.4.2.1), encoded by KDHFCO_08290. KEGG R02147; MetaNetX MNXR103345.
- Phosphate + Inosine <-> Ribose 1-phosphate + HYXN in the cytosol. inosine:phosphate alpha-D-ribosyltransferase (EC 2.4.2.1), encoded by KDHFCO_08290. KEGG R01863; MetaNetX MNXR103347.
- Phosphate + Deoxyinosine <-> HYXN + deoxyribose-1-phosphate in the cytosol. Deoxyinosine:orthophosphate ribosyltransferase (EC 2.4.2.2, 2.4.2.4), encoded by KDHFCO_05560 or KDHFCO_08290. KEGG R02748; MetaNetX MNXR103348.
- Phosphate + Deoxyuridine <-> Uracil + deoxyribose-1-phosphate in the cytosol. deoxyuridine:orthophosphate 2-deoxy-D-ribosyltransferase (EC 2.4.2.2, 2.4.2.4), encoded by KDHFCO_05560 or KDHFCO_08290. KEGG R02484; MetaNetX MNXR97818.
- Phosphate + Nebularine <-> Ribose 1-phosphate + Purine in the cytosol. purine-nucleoside:phosphate ribosyltransferase (EC 2.4.2.1), encoded by KDHFCO_08290. KEGG R08368; MetaNetX MNXR103350.
- Phosphate + N-Ribosylnicotinamide -> H+ + Ribose 1-phosphate + Nicotinamide in the cytosol. N-Ribosylnicotinamide:orthophosphate ribosyltransferase (EC 2.4.2.1), encoded by KDHFCO_08290. KEGG R02294; MetaNetX MNXR103048.
- Phosphate + Nicotinate D-ribonucleoside -> H+ + Ribose 1-phosphate + Niacin in the cytosol. Nicotinate D-ribonucleoside:orthophosphate ribosyltransferase (EC 2.4.2.1), encoded by KDHFCO_08290. KEGG R02295; MetaNetX MNXR102011.
- Phosphate + Xanthosine -> Ribose 1-phosphate + XAN in the cytosol. Xanthosine:orthophosphate ribosyltransferase (EC 2.4.2.1), encoded by KDHFCO_08290. KEGG R02297; MetaNetX MNXR103349.